One subsystem of TBepi3256Balanced (celawson87/reverseEcology), a genome-scale metabolic model of an organism or community that the file does not name: 19 reactions and 3 genes.

- ATP [cytoplasm] + H2O [cytoplasm] + met-L-ala-L [extracellular] -> ADP [cytoplasm] + H+ [cytoplasm] + met-L-ala-L [cytoplasm] + Phosphate [cytoplasm]. Dipeptide transport via ABC system (met-ala) (EC 3.A.1.5.-), encoded by (kb|g.236059.CDS.609 or kb|g.236059.CDS.1636) or kb|g.236059.CDS.580.
- ATP [cytoplasm] + H2O [cytoplasm] + Ala-Leu [extracellular] -> ADP [cytoplasm] + H+ [cytoplasm] + Phosphate [cytoplasm] + Ala-Leu [cytoplasm]. Dipeptide transport via ABC system (ala-leu) (EC 3.6.3.23, 3.A.1.5.-), encoded by (kb|g.236059.CDS.609 or kb|g.236059.CDS.1636) or kb|g.236059.CDS.580.
- ATP [cytoplasm] + H2O [cytoplasm] + Gly-Cys [extracellular] -> ADP [cytoplasm] + H+ [cytoplasm] + Phosphate [cytoplasm] + Gly-Cys [cytoplasm]. Gly-Cys ABC transporters (EC 3.A.1.5.-), encoded by (kb|g.236059.CDS.609 or kb|g.236059.CDS.1636) or kb|g.236059.CDS.580.
- ATP [cytoplasm] + H2O [cytoplasm] + Gly-Tyr [extracellular] -> ADP [cytoplasm] + H+ [cytoplasm] + Phosphate [cytoplasm] + Gly-Tyr [cytoplasm]. Gly-Try ABC transporters (EC 3.A.1.5.-), encoded by (kb|g.236059.CDS.609 or kb|g.236059.CDS.1636) or kb|g.236059.CDS.580.
- ATP [cytoplasm] + H2O [cytoplasm] + Cys-Gly [extracellular] -> ADP [cytoplasm] + H+ [cytoplasm] + Phosphate [cytoplasm] + Cys-Gly [cytoplasm]. Dipeptide transport via ABC system (cgly) (EC 3.6.3.23, 3.A.1.5.-), encoded by (kb|g.236059.CDS.609 or kb|g.236059.CDS.1636) or kb|g.236059.CDS.580.
- ATP [cytoplasm] + H2O [cytoplasm] + ala-L-glu-L [extracellular] -> ADP [cytoplasm] + H+ [cytoplasm] + Phosphate [cytoplasm] + ala-L-glu-L [cytoplasm]. Dipeptide transport via ABC system (ala-glu) (EC 3.A.1.5.-), encoded by (kb|g.236059.CDS.609 or kb|g.236059.CDS.1636) or kb|g.236059.CDS.580.
- ATP [cytoplasm] + H2O [cytoplasm] + gly-asp-L [extracellular] -> ADP [cytoplasm] + H+ [cytoplasm] + Phosphate [cytoplasm] + gly-asp-L [cytoplasm]. Dipeptide transport via ABC system (gly-asp) (EC 3.6.3.23), encoded by (kb|g.236059.CDS.609 or kb|g.236059.CDS.1636) or kb|g.236059.CDS.580.
- ATP [cytoplasm] + H2O [cytoplasm] + Ala-His [extracellular] -> ADP [cytoplasm] + H+ [cytoplasm] + Phosphate [cytoplasm] + Ala-His [cytoplasm]. Dipeptide transport via ABC system (ala-his) (EC 3.6.3.23, 3.A.1.5.-), encoded by (kb|g.236059.CDS.609 or kb|g.236059.CDS.1636) or kb|g.236059.CDS.580.
- ATP [cytoplasm] + H2O [cytoplasm] + Gly-Leu [extracellular] -> ADP [cytoplasm] + H+ [cytoplasm] + Phosphate [cytoplasm] + Gly-Leu [cytoplasm]. Gly-Leu ABC transporters (EC 3.A.1.5.-), encoded by (kb|g.236059.CDS.609 or kb|g.236059.CDS.1636) or kb|g.236059.CDS.580.
- ATP [cytoplasm] + H2O [cytoplasm] + ala-L-asp-L [extracellular] -> ADP [cytoplasm] + H+ [cytoplasm] + Phosphate [cytoplasm] + ala-L-asp-L [cytoplasm]. Dipeptide transport via ABC system (ala-asp) (EC 3.6.3.23, 3.A.1.5.-), encoded by (kb|g.236059.CDS.609 or kb|g.236059.CDS.1636) or kb|g.236059.CDS.580.
- ATP [cytoplasm] + H2O [cytoplasm] + Ala-Gln [extracellular] -> ADP [cytoplasm] + H+ [cytoplasm] + Phosphate [cytoplasm] + Ala-Gln [cytoplasm]. Dipeptide transport via ABC system (ala-gln) (EC 3.6.3.23, 3.A.1.5.-), encoded by (kb|g.236059.CDS.609 or kb|g.236059.CDS.1636) or kb|g.236059.CDS.580.
- ATP [cytoplasm] + H2O [cytoplasm] + gly-glu-L [extracellular] -> ADP [cytoplasm] + H+ [cytoplasm] + Phosphate [cytoplasm] + gly-glu-L [cytoplasm]. Dipeptide transport via ABC system (gly-glu), encoded by (kb|g.236059.CDS.609 or kb|g.236059.CDS.1636) or kb|g.236059.CDS.580.
- ATP [cytoplasm] + H2O [cytoplasm] + Gly-Gln [extracellular] -> ADP [cytoplasm] + H+ [cytoplasm] + Phosphate [cytoplasm] + Gly-Gln [cytoplasm]. Dipeptide transport via ABC system (gly-gln) (EC 3.6.3.23, 3.A.1.5.-), encoded by (kb|g.236059.CDS.609 or kb|g.236059.CDS.1636) or kb|g.236059.CDS.580.
- ATP [cytoplasm] + H2O [cytoplasm] + gly-asn-L [extracellular] -> ADP [cytoplasm] + H+ [cytoplasm] + Phosphate [cytoplasm] + gly-asn-L [cytoplasm]. Dipeptide transport via ABC system (gly-asn) (EC 3.A.1.5.-), encoded by (kb|g.236059.CDS.609 or kb|g.236059.CDS.1636) or kb|g.236059.CDS.580.
- ATP [cytoplasm] + H2O [cytoplasm] + L-alanylglycine [extracellular] -> ADP [cytoplasm] + H+ [cytoplasm] + Phosphate [cytoplasm] + L-alanylglycine [cytoplasm]. Dipeptide transport via ABC system (ala-gly) (EC 3.6.3.23, 3.A.1.5.-), encoded by (kb|g.236059.CDS.609 or kb|g.236059.CDS.1636) or kb|g.236059.CDS.580.
- ATP [cytoplasm] + H2O [cytoplasm] + Gly-Met [extracellular] -> ADP [cytoplasm] + H+ [cytoplasm] + Phosphate [cytoplasm] + Gly-Met [cytoplasm]. Dipeptide transport via ABC system (gly-met) (EC 3.6.3.23, 3.A.1.5.-), encoded by (kb|g.236059.CDS.609 or kb|g.236059.CDS.1636) or kb|g.236059.CDS.580.
- ATP [cytoplasm] + H2O [cytoplasm] + Gly-Phe [extracellular] -> ADP [cytoplasm] + H+ [cytoplasm] + Phosphate [cytoplasm] + Gly-Phe [cytoplasm]. Gly-Phe ABC transporters (EC 3.A.1.5.-), encoded by (kb|g.236059.CDS.609 or kb|g.236059.CDS.1636) or kb|g.236059.CDS.580.
- ATP [cytoplasm] + H2O [cytoplasm] + ala-L-Thr-L [extracellular] -> ADP [cytoplasm] + H+ [cytoplasm] + ala-L-Thr-L [cytoplasm] + Phosphate [cytoplasm]. Dipeptide transport via ABC system (ala-thr) (EC 3.A.1.5.-), encoded by (kb|g.236059.CDS.609 or kb|g.236059.CDS.1636) or kb|g.236059.CDS.580.
- ATP [cytoplasm] + H2O [cytoplasm] + gly-pro-L [extracellular] -> ADP [cytoplasm] + H+ [cytoplasm] + Phosphate [cytoplasm] + gly-pro-L [cytoplasm]. Dipeptide transport via ABC system (gly-pro-L) (EC 3.A.1.5.-), encoded by (kb|g.236059.CDS.609 or kb|g.236059.CDS.1636) or kb|g.236059.CDS.580.

Subsystem: ABC transporter dipeptide (TC 3.A.1.5.2)